One subsystem of Gut microbiome atlas model msp_0763, a genome-scale metabolic model of Oscillibacter sp. ER4 / Firmicutes bacterium CAG:129 59 24 (metagenomic species pangenome msp_0763): 3 reactions.
The model file names no subsystems; reactions are grouped by the subsystem or pathway that their identifiers have in BiGG, VMH, KEGG or MetaCyc, so a group may be only a fragment of its pathway.

1. AMID5, EC 3.5.1.4
   H2O + Acrylamide -> NH3 + Acrylate  (cytosol)

2. rxn03799, EC 2.8.3.12
   Acetyl-CoA + Acrylate <-> Acetate + Acrylyl-CoA  (cytosol)

3. phenylacetonitrile aminohydrolase, EC 3.5.5.1
   NH3 + PACT -> 2 H2O + H+ + Benzyl cyanide  (cytosol)

Subsystem: Styrene degradation